Cardiolipin Biosynthesis CL(i-14:0/i-15:0/a-17:0/i-14:0) (SMP0062682, PW063637)

Organism: Homo sapiens
Category: Disease

Description
Cardiolipin (CL) is an important component of the inner mitochondrial membrane where it constitutes about 20% of the total lipid composition. It is essential for the optimal function of numerous enzymes that are involved in mitochondrial energy metabolism. (Wikipedia) Cardiolipin biosynthesis occurs mainly in the mitochondria, but there also exists an alternative synthesis route for CDP-diacylglycerol that takes place in the endoplasmic reticulum. This second route may supplement this pathway. All membrane-localized enzymes are coloured dark green in the image. First, dihydroxyacetone phosphate (or glycerone phosphate) from glycolysis is used by the cytosolic enzyme glycerol-3-phosphate dehydrogenase [NAD(+)] to synthesize sn-glycerol 3-phosphate. Second, the mitochondrial outer membrane enzyme glycerol-3-phosphate acyltransferase esterifies an acyl-group to the sn-1 position of sn-glycerol 3-phosphate to form 1-acyl-sn-glycerol 3-phosphate (lysophosphatidic acid or LPA). Third, the enzyme 1-acyl-sn-glycerol-3-phosphate acyltransferase converts LPA into phosphatidic acid (PA or 1,2-diacyl-sn-glycerol 3-phosphate) by esterifying an acyl-group to the sn-2 position of the glycerol backbone. PA is then transferred to the inner mitochondrial membrane to continue cardiolipin synthesis. Fourth, magnesium-dependent phosphatidate cytidylyltransferase catalyzes the conversion of PA into CDP-diacylglycerol. Fifth, CDP-diacylglycerol--glycerol-3-phosphate 3-phosphatidyltransferase synthesizes phosphatidylglycerophosphate (PGP). Sixth, phosphatidylglycerophosphatase and protein-tyrosine phosphatase dephosphorylates PGP to form phosphatidylglycerol (PG). Last, cardiolipin synthase catalyzes the synthesis of cardiolipin by transferring a phosphatidyl group from a second CDP-diacylglycerol to PG. It requires a divalent metal cation cofactor. Newly synthesized cardiolipins undergo remodeling, a process carried out by the enzyme tafazzin. A mutated tafazzin gene disrupts this post-synthetic remodeling and causes Barth syndrome (BTHS), an X-linked human disease (PMID: 16973164). BTHS patients seem to lack acyl specificity and consequently, many potential cardiolipin species can exist (PMID: 16226238).

Reactions
1. NADH + Dihydroxyacetone phosphate + Hydrogen Ion => NAD + Glycerol 3-phosphate; catalyst: Glycerol-3-phosphate dehydrogenase [NAD(+)], cytoplasmic (GPD1)
2. Isotetradecanoyl-CoA + Glycerol 3-phosphate => Coenzyme A + LPA(i-14:0/0:0); catalyst: Glycerol-3-phosphate acyltransferase 1, mitochondrial (GPAM)
3. LPA(i-14:0/0:0) + Isopentadecanoyl-CoA => Coenzyme A + PA(i-14:0/i-15:0); catalyst: 1-acyl-sn-glycerol-3-phosphate acyltransferase epsilon (AGPAT5)
4. Cytidine triphosphate + PA(i-14:0/i-15:0) => CDP-DG(i-14:0/i-15:0) + Pyrophosphate; catalyst: Phosphatidate cytidylyltransferase 2 (CDS2); EC 2.7.7.41
5. CDP-DG(i-14:0/i-15:0) + Glycerol 3-phosphate => PGP(i-14:0/i-15:0) + Cytidine monophosphate; catalyst: CDP-diacylglycerol--glycerol-3-phosphate 3-phosphatidyltransferase, mitochondrial (PGS1); EC 2.7.8.5
6. PGP(i-14:0/i-15:0) + Water => PG(i-14:0/i-15:0) + Phosphate; catalyst: Phosphatidylglycerophosphatase and protein-tyrosine phosphatase 1 (PTPMT1)
7. CDP-DG(a-17:0/i-14:0) + PG(i-14:0/i-15:0) => Cytidine monophosphate + CL(i-14:0/i-15:0/a-17:0/i-14:0); catalyst: Cardiolipin synthase (CRLS1)

Linked pathways
Glycolysis via Dihydroxyacetone phosphate

Proteins
Phosphatidate cytidylyltransferase 2 (CDS2, O95674); Cardiolipin synthase (CRLS1, Q9UJA2); CDP-diacylglycerol--glycerol-3-phosphate 3-phosphatidyltransferase, mitochondrial (PGS1, Q32NB8); Glycerol-3-phosphate acyltransferase 1, mitochondrial (GPAM, Q9HCL2); Glycerol-3-phosphate dehydrogenase [NAD(+)], cytoplasmic (GPD1, P21695); Phosphatidylglycerophosphatase and protein-tyrosine phosphatase 1 (PTPMT1, Q8WUK0); 1-acyl-sn-glycerol-3-phosphate acyltransferase epsilon (AGPAT5, Q9NUQ2)

Metabolites
CDP-DG(a-17:0/i-14:0); CDP-DG(i-14:0/i-15:0); CL(i-14:0/i-15:0/a-17:0/i-14:0); Coenzyme A; Cytidine monophosphate; Cytidine triphosphate; Dihydroxyacetone phosphate; Glycerol 3-phosphate; Hydrogen Ion; Isopentadecanoyl-CoA; Isotetradecanoyl-CoA; LPA(i-14:0/0:0); NAD; NADH; PA(i-14:0/i-15:0); PG(i-14:0/i-15:0); PGP(i-14:0/i-15:0); Phosphate; Pyrophosphate; Water

References
PMID 16678169, PMID 21173190, PMID 22409430, PMID 18238778, PMID 16460752, PMID 24549054, PMID 7772607, PMID 14702039, PMID 17974005